SRR9275557.asm1 (Gibbons-Lab/2021_microbiome_course_data): Fructose and mannose metabolism
Organism: an organism or community that the file does not name
6 reactions and 4 genes.
The model file names no subsystems; reactions are grouped by the subsystem or pathway that their identifiers have in BiGG, VMH, KEGG or MetaCyc, so a group may be only a fragment of its pathway.

1. A6PAG
   ATP + D-Galactose → ADP + D-Galactose 6-phosphate + H+  (cytosol)
   Genes: k141_17_80

2. A6PAG2
   ATP + Beta D-Galactose → ADP + D-Galactose 6-phosphate + H+  (cytosol)
   Genes: k141_17_80

3. ABFPT2
   ATP + Beta-D-fructose → ADP + D-Fructose 6-phosphate + H+  (cytosol)

4. D Fructose 1 phosphate D glyceraldehyde 3 phosphate lyase, EC 4.1.2.13
   D-Fructose 1-phosphate ⇌ Dihydroxyacetone phosphate + D-Glyceraldehyde  (cytosol)
   Genes: k141_65_73

5. Mannose 1 phosphate guanylyltransferase, EC 2.7.7.13
   GTP + H+ + D-Mannose 1-phosphate → GDP-D-mannose + Diphosphate  (cytosol)
   Genes: k141_19_9 or k141_21_19

6. D sorbitol dehydrogenase  D fructose producing, EC 1.1.1.14, 1.1.1.15
   Nicotinamide adenine dinucleotide + D-Sorbitol → D-Fructose + H+ + Nicotinamide adenine dinucleotide - reduced  (cytosol)